Drug metabolism - other enzymes in Streptococcus pyogenes JRS4
Subsystem of 1150773.3 (emmamglass/PATHGENN), a genome-scale metabolic model of Streptococcus pyogenes JRS4. It holds 9 reactions and 11 genes.
The model file names no subsystems; reactions are grouped by the subsystem or pathway that their identifiers have in BiGG, VMH, KEGG or MetaCyc, so a group may be only a fragment of its pathway.
Identifiers like psyt:DSAG12_03462 are KEGG genes, often of other species, which seem to stand in for this genome's matching genes.

1. 5-fluorouridine:phosphate alpha-D-ribosyltransferase, EC 2.4.2.3
   5-FU + Ribose 1-phosphate -> 5-Fluorouridine + Phosphate  (cytosol)
   Genes: psyt:DSAG12_03462 or spa:M6_Spy1599

2. ATP:5-fluorouridine 5'-phosphotransferase, EC 2.7.1.48
   ATP + 5-Fluorouridine <-> 5-Fluorouridine monophosphate + ADP + H+  (cytosol)
   Genes: spy:SPy_1368

3. ATP:5-fluorodeoxyuridine 5'-phosphotransferase, EC 2.7.1.21
   Floxuridine + ATP <-> 5-Fluorodeoxyuridine monophosphate + ADP + H+  (cytosol)
   Genes: spa:M6_Spy0858

4. 5'-deoxy-5-fluorocytidine aminohydrolase, EC 3.5.4.5
   5'-Deoxy-5-fluorocytidine + H2O + H+ <-> Doxifluridine + NH3  (cytosol)
   Genes: spm:spyM18_1181 or sagp:V193_04415

5. 6-Methylthiopurine 5'-Monophosphate Ribonucleotide:Diphosphate Phospho-D-Ribosyltransferase, EC 2.4.2.8
   6-Methylmercaptopurine + PRPP <-> 6-Methylthioinosine-5'-monophosphate + PPi + H+  (cytosol)
   Genes: spz:M5005_Spy0012

6. 6-Thioinosine 5'-Monophosphate:Diphosphate Phospho-D-Ribosyltransferase, EC 2.4.2.8
   Mercaptopurine + PRPP <-> 6-Thioinosine 5'-monophosphate + PPi + H+  (cytosol)
   Genes: spz:M5005_Spy0012

7. 6-thioinosine 5'-monophosphate:NAD+ oxidoreductase, EC 1.1.1.205
   6-Thioinosine 5'-monophosphate + H2O + NAD <-> 6-Thioxanthine 5'-monophosphate + NADH + H+  (cytosol)
   Genes: spy:SPy_2206 or hwa:HQ_2382A or bmo:I871_B02

8. 6-Thioxanthine 5'-Monophosphate:L-Glutamine Amido-Ligase (Amp-Forming), EC 6.3.5.2
   H2O + ATP + L-Glutamine + 6-Thioxanthine 5'-monophosphate <-> 6-Thioguanosine monophosphate + PPi + AMP + L-Glutamate + 3 H+  (cytosol)
   Genes: spa:M6_Spy0908

9. 6-Thioguanosine Monophosphate:Diphosphate Phospho-D-Ribosyltransferase, EC 2.4.2.8
   Thioguanine + PRPP <-> PPi + H+ + 6-Thioguanosine monophosphate  (cytosol)
   Genes: spz:M5005_Spy0012

Genes: psyt:DSAG12_03462, spa:M6_Spy1599, spy:SPy_2206, hwa:HQ_2382A, bmo:I871_B02, spa:M6_Spy0858, spa:M6_Spy0908, spm:spyM18_1181, sagp:V193_04415, spy:SPy_1368, spz:M5005_Spy0012